Path2Models BMID000000140921: Valine, leucine and isoleucine degradation
Organism: Pediococcus claussenii (strain ATCC BAA-344 / DSM 14800 / JCM 18046 / KCTC 3811 / P06)
8 reactions and 3 genes.
The model assigns no subsystems; reactions are grouped by the KEGG pathway of their KEGG reaction, so a group may be only a fragment of its pathway. Arrows are two-way because the pipeline did not curate directions.

1. acetyl-CoA:acetoacetyl-CoA C-acetyltransferase (thioester-hydrolysing, carboxymethyl-forming), EC 2.3.3.10, 4.1.3.5
   H(+) + CoA + (3S)-3-hydroxy-3-methylglutaryl-CoA(5-) <=> acetoacetyl-CoA(4-) + H2O + acetyl-CoA(4-)  (intracellular)
   Genes: PECL_1003

2. Acetyl-CoA:acetyl-CoA C-acetyltransferase, EC 2.3.1.16, 2.3.1.9
   CoA + acetoacetyl-CoA(4-) <=> 2 acetyl-CoA(4-)  (intracellular)
   Genes: PECL_1606

3. L-Isoleucine:oxygen oxidoreductase (deaminating), EC 1.4.3.2
   H2O + L-isoleucine zwitterion + dioxygen <=> NH4(+) + hydrogen peroxide + (S)-3-methyl-2-oxovalerate  (intracellular)
   Genes: PECL_1350

4. L-Isoleucine:2-oxoglutarate aminotransferase, EC 2.6.1.42, 2.6.1.67
   2-oxoglutarate + L-isoleucine zwitterion <=> (S)-3-methyl-2-oxovalerate + L-glutamate  (intracellular)
   Genes: PECL_1350

5. L-Valine:2-oxoglutarate aminotransferase, EC 2.6.1.42, 2.6.1.6
   3-methyl-2-oxobutanoate + L-glutamate <=> L-valine zwitterion + 2-oxoglutarate  (intracellular)
   Genes: PECL_1350

6. L-Leucine:2-oxoglutarate aminotransferase, EC 2.6.1.42, 2.6.1.6, 2.6.1.67
   4-methyl-2-oxopentanoate + L-glutamate <=> L-leucine zwitterion + 2-oxoglutarate  (intracellular)
   Genes: PECL_1350

7. L-leucine:NAD+ oxidoreductase (deaminating), EC 1.4.1.9
   H(+) + NADH(2-) + NH4(+) + 4-methyl-2-oxopentanoate <=> L-leucine zwitterion + H2O + NAD(+)  (intracellular)
   Genes: PECL_1350

8. L-Valine:NAD+ oxidoreductase(deaminating), EC 1.4.1.23, 1.4.1.9
   H(+) + NADH(2-) + NH4(+) + 3-methyl-2-oxobutanoate <=> L-valine zwitterion + H2O + NAD(+)  (intracellular)
   Genes: PECL_1350

Genes: PECL_1606, PECL_1003, PECL_1350